One subsystem of GCA_000011065.1 (dienerlab/2026_strain_course), a genome-scale metabolic model of an organism or community that the file does not name: 6 reactions and 7 genes.

- NH3 + Chorismate -> Pyruvate + H+ + H2O + Anthranilate in the cytosol. chorismate pyruvate-lyase (amino-accepting; anthranilate-forming) (EC 4.1.3.27), encoded by AE015928_1_541.
- PRPP + Anthranilate -> H+ + PPi + N-5-phosphoribosyl-anthranilate in the cytosol. N-(5-Phospho-D-ribosyl)anthranilate:pyrophosphate phosphoribosyl-transferase (EC 2.4.2.18), encoded by AE015928_1_539.
- N-5-phosphoribosyl-anthranilate <-> 1-(2-carboxyphenylamino)-1-deoxyribulose 5-phosphate in the cytosol. N-(5-Phospho-beta-D-ribosyl)anthranilate ketol-isomerase (EC 5.3.1.24), encoded by AE015928_1_537.
- H+ + 1-(2-carboxyphenylamino)-1-deoxyribulose 5-phosphate -> CO2 + H2O + Indoleglycerol phosphate in the cytosol. 1-(2-Carboxyphenylamino)-1-deoxy-D-ribulose-5-phosphate carboxy-lyase(cyclizing) (EC 4.1.1.48), encoded by AE015928_1_538.
- L-Serine + Indoleglycerol phosphate -> H2O + L-Tryptophan + Glyceraldehyde3-phosphate in the cytosol. L-serine hydro-lyase [adding 1-C-(indol-3-yl)glycerol 3-phosphate; L-tryptophan and glyceraldehyde-3-phosphate-forming] (EC 4.2.1.20), encoded by (AE015928_1_4781 or AE015928_1_542) and AE015928_1_536.
- L-Glutamine + Chorismate -> Pyruvate + H+ + L-Glutamate + Anthranilate in the cytosol. Chorismate pyruvate-lyase (amino-accepting) (EC 4.1.3.27), encoded by AE015928_1_541.

Subsystem: L-tryptophan biosynthesis